Purine metabolism in an organism or community that the file does not name
Subsystem of CHCC10675 (Chrats-Melkonian/mi_cheese), a genome-scale metabolic model of an organism or community that the file does not name. It holds 3 reactions and 1 gene.
The model file names no subsystems; reactions are grouped by the subsystem or pathway that their identifiers have in BiGG, VMH, KEGG or MetaCyc, so a group may be only a fragment of its pathway.

reaction | equation | compartment | EC | gene rule | PMID
AICART2 | 5-Amino-1-(5-Phospho-D-ribosyl)imidazole-4-carboxamide + ATP + Formate -> ADP + 5-Formamido-1-(5-phospho-D-ribosyl)imidazole-4-carboxamide + Phosphate | cytosol | 6.3.4.23 | - | -
DADNK: Deoxyadenosine kinase | ATP + Deoxyadenosine -> ADP + DAMP + H+ | cytosol | 2.7.1.76 | CHCC10675_ID_10_77 | -
NDPK9: Nucleoside diphosphate kinase  ATPIDP | ATP + IDP -> ADP + ITP | cytosol | 2.7.4.6 | - | -